Fatty Acid Metabolism in an organism or community that the file does not name
Subsystem of NP_bin_15_pep (JianfengLiu1/Biohydrogen_GEMs_iMeta), a genome-scale metabolic model of an organism or community that the file does not name. It holds 8 reactions.
The model file names no subsystems; reactions are grouped by the subsystem or pathway that their identifiers have in BiGG, VMH, KEGG or MetaCyc, so a group may be only a fragment of its pathway.

reaction | equation | compartment | EC | gene rule | PMID
Palmitoyl CoA desaturase  n C160CoA   n C161CoA | H+ + NADPH + O2 + Palmitoyl-CoA (n-C16:0CoA) → 2 H2O + Hexadecenoyl-CoA (n-C16:1CoA) + NADP+ | cytosol | 1.14.19.1 | - | -
FAD_11 | CoA + FAD + NAD+ + Octanoyl-CoA (n-C8:0CoA) + 2 H+ → Acetyl-CoA + FADH2 + Hexacosanoyl-CoA + NADH | cytosol | - | - | -
FAD_12 | CoA + FAD + Hexacosanoyl-CoA + NAD+ → Acetyl-CoA + Butanoyl-CoA + FADH2 + NADH + 2 H+ | cytosol | - | - | -
FAD_13 | Butanoyl-CoA + CoA + FAD + 3 H2O + NAD+ → 2 Acetyl-CoA + FADH2 + 3 H+ + NADH | cytosol | - | - | -
Fatty acid oxidation (tetradecanoate) | ATP + 7 CoA + 6 FAD + 6 H2O + 6 NAD+ + Tetradecanoate (n-C14:0) → 7 Acetyl-CoA + AMP + 6 FADH2 + 6 H+ + 6 NADH + Diphosphate | cytosol | - | - | -
FAO11 | ATP + 8 CoA + 6 FAD + 7 H2O + Hexadecenoate (n-C16:1) + 7 NAD+ → 8 Acetyl-CoA + AMP + 6 FADH2 + 7 H+ + 7 NADH + Diphosphate | cytosol | - | - | -
Fatty acid oxidation (octadecanoate) | ATP + 9 CoA + 8 FAD + 8 H2O + 8 NAD+ + Octadecanoate (n-C18:0) → 9 Acetyl-CoA + AMP + 8 FADH2 + 8 H+ + 8 NADH + Diphosphate | cytosol | - | - | -
Fatty acid synthase  n C120 | Decanoate (n-C10:0) + 3 H+ + Malonyl CoA + 2 NADPH → CO2 + CoA + Dodecanoate (n-C12:0) + H2O + 2 NADP+ | cytosol | 2.3.1.85 | - | -